KBase model GCF_000226625.1: Aminobenzoate degradation
Organism: Taylorella asinigenitalis MCE3
3 reactions and 2 genes.
The model file names no subsystems; reactions are grouped by the subsystem or pathway that their identifiers have in BiGG, VMH, KEGG or MetaCyc, so a group may be only a fragment of its pathway.

1. 4-Nitrophenyl phosphate phosphohydrolase, EC 3.1.3.1, 3.1.3.2, 3.1.3.41
   H2O + 4-Nitrophenyl phosphate → Phosphate + PNP  (cytosol)
   Genes: TASI_RS06955 and TASI_RS00995

2. (S)-2-Hydroxy-2-(4-hydroxyphenyl)acetate:oxygen 1-oxidoreductase, EC 1.1.3.19
   CO2 + H2O2 + p-Hydroxybenzaldehyde → O2 + H+ + (S)-4-Hydroxymandelate  (cytosol)

3. Anthranilate,NADPH:oxygen oxidoreductase (1,2-hydroxylating, deaminating, decarboxylating), EC 1.14.12.1
   NADP + CO2 + NH3 + Catechol → NADPH + O2 + 3 H+ + Anthranilate  (cytosol)